One subsystem of Lactobacillus delbrueckii subsp. lactis (Tjmoutinho/Lactobacillus), a genome-scale metabolic model of Lactobacillus delbrueckii subsp. lactis: 18 reactions and 4 genes.
The model file names no subsystems; reactions are grouped by the subsystem or pathway that their identifiers have in BiGG, VMH, KEGG or MetaCyc, so a group may be only a fragment of its pathway.

reaction | equation | compartment | EC | gene rule | PMID
Dodecanoyl-[acyl-carrier protein]:malonyl-CoA C-acyltransferase(decarboxylating, oxoacyl- and enoyl-reducing) | NADH + 2 H+ + (2E)-Dodecenoyl-[acp] → NAD + Dodecanoyl-ACP | cytosol | 1.3.1.9, 2.3.1.86 | 29397_._19_._peg_._934 | -
dodecanoyl-[acyl-carrier-protein]:malonyl-[acyl-carrier-protein] C-acyltransferase (decarboxylating) | Dodecanoyl-ACP + Malonyl-acyl-carrierprotein- → CO2 + 3-oxotetradecanoyl-acp + ACP | cytosol | 2.3.1.179, 2.3.1.180, 2.3.1.41 | 29397_._19_._peg_._924 and 29397_._19_._peg_._928 | -
[Acyl-carrier-protein] acetyltransferase | CoA + H+ + hexadecanoyl-acp ⇌ Palmitoyl-CoA + ACP | cytosol | - | 29397_._19_._peg_._926 | -
Malonyl-CoA:[acyl-carrier-protein] S-malonyltransferase | H+ + Malonyl-CoA + ACP ⇌ CoA + Malonyl-acyl-carrierprotein- | cytosol | 2.3.1.39, 2.3.1.85, 2.3.1.86 | 29397_._19_._peg_._926 | -
butyryl-[acyl-carrier protein]:malonyl-[acyl-carrier-protein] C-acyltransferase (decarboxylating) | Butyryl-ACP + Malonyl-acyl-carrierprotein- → CO2 + 3-Oxohexanoyl-[acp] + ACP | cytosol | 2.3.1.179, 2.3.1.180, 2.3.1.41 | 29397_._19_._peg_._924 and 29397_._19_._peg_._928 | -
acetyl-CoA:[acyl-carrier-protein] S-acetyltransferase | Acetyl-CoA + ACP ⇌ CoA + Acetyl-ACP | cytosol | 2.3.1.179, 2.3.1.180, 2.3.1.38 | 29397_._19_._peg_._924 and 29397_._19_._peg_._928 | -
Acyl-[acyl-carrier-protein]:malonyl-[acyl-carrier-protein] C-acyltransferase (decarboxylating) | Malonyl-acyl-carrierprotein- + Acetyl-ACP → CO2 + Acetoacetyl-ACP + ACP | cytosol | 2.3.1.179, 2.3.1.180, 2.3.1.41 | 29397_._19_._peg_._924 and 29397_._19_._peg_._928 | -
hexanoyl-[acyl-carrier protein]:malonyl-[acyl-carrier-protein] C-acyltransferase (decarboxylating) | H+ + Hexanoyl-ACP + Malonyl-acyl-carrierprotein- → CO2 + 3-oxooctanoyl-acp + ACP | cytosol | 2.3.1.179, 2.3.1.180, 2.3.1.41 | 29397_._19_._peg_._924 and 29397_._19_._peg_._928 | -
Decanoyl-[acyl-carrier protein]:malonyl-[acyl-carrier-protein] C-acyltransferase (decarboxylating) | Decanoyl-ACP + Malonyl-acyl-carrierprotein- → CO2 + 3-oxododecanoyl-acp + ACP | cytosol | 2.3.1.179, 2.3.1.180, 2.3.1.41 | 29397_._19_._peg_._924 and 29397_._19_._peg_._928 | -
Tetradecanoyl-[acyl-carrier protein]:malonyl-[acyl-carrier-protein] C-acyltransferase (decarboxylating) | Myristoyl-ACP + Malonyl-acyl-carrierprotein- → CO2 + 3-oxohexadecanoyl-acp + ACP | cytosol | 2.3.1.179, 2.3.1.180, 2.3.1.41 | 29397_._19_._peg_._924 and 29397_._19_._peg_._928 | -
Octanoyl-[acyl-carrier protein]:malonyl-[acyl-carrier-protein] C-acyltransferase (decarboxylating) | Octanoyl-ACP + Malonyl-acyl-carrierprotein- → CO2 + 3-oxodecanoyl-acp + ACP | cytosol | 2.3.1.179, 2.3.1.180, 2.3.1.41 | 29397_._19_._peg_._924 and 29397_._19_._peg_._928 | -
Decanoyl-[acyl-carrier protein]:malonyl-CoA C-acyltransferase(decarboxylating, oxoacyl- and enoyl-reducing) | NADH + 2 H+ + (2E)-Decenoyl-[acp] → NAD + Decanoyl-ACP | cytosol | 1.3.1.9, 2.3.1.86 | 29397_._19_._peg_._934 | -
Butyryl-[acyl-carrier protein]:malonyl-CoA C-acyltransferase(decarboxylating, oxoacyl- and enoyl-reducing) | NADH + 2 H+ + But-2-enoyl-[acyl-carrier protein] → NAD + Butyryl-ACP | cytosol | 1.3.1.9, 2.3.1.86 | 29397_._19_._peg_._934 | -
rxn07579 | NADH + H+ + (2E)-Octadecenoyl-[acp] ⇌ NAD + Stearoyl-[acyl-carrier protein] | cytosol | 1.3.1.-, 1.3.1.9 | 29397_._19_._peg_._934 | -
Octanoyl-[acyl-carrier protein]:malonyl-CoA C-acyltransferase(decarboxylating, oxoacyl- and enoyl-reducing) | NADH + H+ + (2E)-Octenoyl-[acp] → NAD + Octanoyl-ACP | cytosol | 1.3.1.9, 2.3.1.86 | 29397_._19_._peg_._934 | -
Hexadecanoyl-[acyl-carrier protein]:malonyl-CoA C-acyltransferase(decarboxylating, oxoacyl- and enoyl-reducing) | NADH + H+ + (2E)-Hexadecenoyl-[acp] → NAD + hexadecanoyl-acp | cytosol | 1.3.1.9, 2.3.1.86 | 29397_._19_._peg_._934 | -
Tetradecanoyl-[acyl-carrier protein]:malonyl-CoA C-acyltransferase(decarboxylating, oxoacyl- and enoyl-reducing) | NADH + 2 H+ + (2E)-Tetradecenoyl-[acp] → NAD + Myristoyl-ACP | cytosol | 1.3.1.9, 2.3.1.86 | 29397_._19_._peg_._934 | -
Hexanoyl-[acyl-carrier protein]:malonyl-CoA C-acyltransferase(decarboxylating, oxoacyl- and enoyl-reducing) | NADH + H+ + (2E)-Hexenoyl-[acp] → NAD + Hexanoyl-ACP | cytosol | 1.3.1.9, 2.3.1.86 | 29397_._19_._peg_._934 | -

Genes: 29397_._19_._peg_._924, 29397_._19_._peg_._928, 29397_._19_._peg_._934, 29397_._19_._peg_._926

Subsystem: Fatty acid biosynthesis